One subsystem of iPfu, Genome-scale metabolic model of Pyrococcus furiosus Strain DSM 3638 (zhanglab/GEM-iPfu), a genome-scale metabolic model of an organism or community that the file does not name: 5 reactions and 3 genes.

reaction | equation | compartment | EC | gene rule | PMID
Chitinase (ChiA) | 3 H2O + Chitin(n=4) → 4 N-Acetyl-D-glucosamine (GlcNAc) | cytosol | 3.2.1.14 | PF1233 | 15136574
N-Acetyl-D-glucosamine amidohydrolase | H2O + N-Acetyl-D-glucosamine (GlcNAc) ⇌ Acetate + D-Glucosamine | cytosol | 3.5.1.33 | PF0354 | 15136574
N,N-diacetylchitobiose acetylhydrolase | H2O + Chitobiose ⇌ Acetate + N-Acetyl-beta-D-glucosaminyl-(1->4)-D-glucosamine | cytosol | 3.5.1.105 | PF0354 | 15136574
ADP-dependent glucosamine kinase (GLK) | ADP + D-Glucosamine → AMP + D-Glucosamine 6-phosphate | cytosol | 2.7.1.147 | PF0312 | 12921536, 11856730, 15136574
Glycanohydrolase (ChiA) | H2O + Chitin(n=4) → 2 Chitobiose | cytosol | 3.2.1.14 | PF1233 | 15136574

Subsystem: "Glycan degradation, Chitin degradation I (archaea)"